# Sulfur cycle - Actinopolyspora erythraea
KEGG pathway aey01320
Organism: Actinopolyspora erythraea (Prokaryotes > Bacteria > Actinomycetota > Actinopolyspora)
Derived from the reference map by orthology, which does not show that the pathway is active here.
Only part of this genome's gene assignments is listed here.
Class: Pathway map

[Assimilatory sulfate reduction, sulfate => H2S (module M00176, complete in this genome)]
1) Sulfate => Adenylyl sulfate. ATP + Sulfate <=> Diphosphate + Adenylyl sulfate (R00529, EC 2.7.7.4). Catalysed by sulfate adenylyltransferase subunit 2: CDG81_06150.
2) Adenylyl sulfate => 3'-Phosphoadenylyl sulfate. ATP + Adenylyl sulfate <=> ADP + 3'-Phosphoadenylyl sulfate (R00509, EC 2.7.1.25). Catalysed by adenylylsulfate kinase: cysC (CDG81_09360).
3) 3'-Phosphoadenylyl sulfate => Sulfite. Reaction R02021.
4) Sulfite => Hydrogen sulfide. Reaction R00858 or R00859.

[Modules complete in this genome]
  Assimilatory sulfate reduction, sulfate => H2S (M00176)
